Chlorocyclohexane and chlorobenzene degradation in Streptococcus sp. HSISB1
Subsystem of 1316409.3 (emmamglass/PATHGENN), a genome-scale metabolic model of Streptococcus sp. HSISB1. It holds 7 reactions and 3 genes.
The model file names no subsystems; reactions are grouped by the subsystem or pathway that their identifiers have in BiGG, VMH, KEGG or MetaCyc, so a group may be only a fragment of its pathway.
Gene identifiers with a prefix, such as bww:bwei_4374, appear to be sequence matches in KEGG and can belong to other species.

1. Chloroacetic acid halidohydrolase (rxn03599_c), EC 3.8.1.2, 3.8.1.3
   Chloroacetic acid + H2O <-> H+ + Cl- + Glycolate  (cytosol)
   Genes: bww:bwei_4374

2. 4-carboxymethylenebut-2-en-4-olide lactonohydrolase (rxn38509_c), EC 3.1.1.45
   trans-4-Carboxymethylenebut-2-en-4-olide + H2O <-> Maleylacetate + H+  (cytosol)
   Genes: lgl:AO203_08880

3. 4-Carboxymethylenebut-2-en-4-olide lactonohydrolase (rxn38059_c), EC 3.1.1.45
   4-Carboxymethylenebut-2-en-4-olide + H2O <-> H+ + Maleylacetate  (cytosol)
   Genes: lgl:AO203_08880

4. 4-carboxymethylenebut-2-en-4-olide lactonohydrolase (rxn04650_c), EC 3.1.1.45
   2,5-Dichloro-carboxymethylenebut-2-en-4-olide + H2O -> 2,5-Dichloro-4-oxohex-2-enedioate + H+  (cytosol)
   Genes: lgl:AO203_08880

5. 2,3,5-trichlorodienelactone lactonohydrolase (rxn15998_c), EC 3.1.1.45
   2,3,5-Trichlorodienelactone + H2O -> 2,3,5-Trichloromaleylacetate + H+  (cytosol)
   Genes: lgl:AO203_08880

6. Protoanemonin lactonohydrolase (rxn03800_c), EC 3.1.1.45
   Protoanemonin + H2O <-> cis-Acetylacrylate + H+  (cytosol)
   Genes: lgl:AO203_08880

7. rxn03706 (rxn03706_c), EC 1.13.11.2
   4-Chlorocatechol + O2 -> 5-Chloro-2-hydroxymuconic semialdehyde + H+  (cytosol)
   Genes: egv:EGCR1_08680

Genes: bww:bwei_4374, lgl:AO203_08880, egv:EGCR1_08680